One subsystem of The Consensus Genome-Scale Metabolic Model of Yeast (kaistsystemsbiology/MEResource), a genome-scale metabolic model of Saccharomyces cerevisiae S288C: 1104 reactions and 145 genes (part 6 of 7).
The model file names no subsystems; reactions are grouped by the subsystem or pathway that their identifiers have in BiGG, VMH, KEGG or MetaCyc, so a group may be only a fragment of its pathway.

reaction | equation | compartment | EC | gene rule | PMID
phosphatidyl-L-serine (1-16:1, 2-16:1) transport, ER membrane-vacuolar membrane | phosphatidyl-L-serine (1-16:1, 2-16:1) [endoplasmic reticulum membrane] <-> phosphatidyl-L-serine (1-16:1, 2-16:1) [vacuolar membrane] | several | - | - | -
phosphatidyl-L-serine (1-18:0, 2-16:1) transport, ER membrane-vacuolar membrane | phosphatidyl-L-serine (1-18:0, 2-16:1) [endoplasmic reticulum membrane] <-> phosphatidyl-L-serine (1-18:0, 2-16:1) [vacuolar membrane] | several | - | - | -
phosphatidyl-L-serine (1-18:1, 2-16:1) transport, ER membrane-vacuolar membrane | phosphatidyl-L-serine (1-18:1, 2-16:1) [endoplasmic reticulum membrane] <-> phosphatidyl-L-serine (1-18:1, 2-16:1) [vacuolar membrane] | several | - | - | -
phosphatidyl-L-serine (1-16:0, 2-18:1) transport, ER membrane-vacuolar membrane | phosphatidyl-L-serine (1-16:0, 2-18:1) [endoplasmic reticulum membrane] <-> phosphatidyl-L-serine (1-16:0, 2-18:1) [vacuolar membrane] | several | - | - | -
phosphatidyl-L-serine (1-16:1, 2-18:1) transport, ER membrane-vacuolar membrane | phosphatidyl-L-serine (1-16:1, 2-18:1) [endoplasmic reticulum membrane] <-> phosphatidyl-L-serine (1-16:1, 2-18:1) [vacuolar membrane] | several | - | - | -
phosphatidyl-L-serine (1-18:0, 2-18:1) transport, ER membrane-vacuolar membrane | phosphatidyl-L-serine (1-18:0, 2-18:1) [endoplasmic reticulum membrane] <-> phosphatidyl-L-serine (1-18:0, 2-18:1) [vacuolar membrane] | several | - | - | -
phosphatidyl-L-serine (1-18:1, 2-18:1) transport, ER membrane-vacuolar membrane | phosphatidyl-L-serine (1-18:1, 2-18:1) [endoplasmic reticulum membrane] <-> phosphatidyl-L-serine (1-18:1, 2-18:1) [vacuolar membrane] | several | - | - | -
1-phosphatidyl-1D-myo-inositol 3-phosphate (1-16:0, 2-16:1) transport, vacuolar membrane-ER membrane | 1-phosphatidyl-1D-myo-inositol 3-phosphate (1-16:0, 2-16:1) [vacuolar membrane] <-> 1-phosphatidyl-1D-myo-inositol 3-phosphate (1-16:0, 2-16:1) [endoplasmic reticulum membrane] | several | - | - | -
1-phosphatidyl-1D-myo-inositol 3-phosphate (1-16:1, 2-16:1) transport, vacuolar membrane-ER membrane | 1-phosphatidyl-1D-myo-inositol 3-phosphate (1-16:1, 2-16:1) [vacuolar membrane] <-> 1-phosphatidyl-1D-myo-inositol 3-phosphate (1-16:1, 2-16:1) [endoplasmic reticulum membrane] | several | - | - | -
1-phosphatidyl-1D-myo-inositol 3-phosphate (1-18:0, 2-16:1) transport, vacuolar membrane-ER membrane | 1-phosphatidyl-1D-myo-inositol 3-phosphate (1-18:0, 2-16:1) [vacuolar membrane] <-> 1-phosphatidyl-1D-myo-inositol 3-phosphate (1-18:0, 2-16:1) [endoplasmic reticulum membrane] | several | - | - | -
1-phosphatidyl-1D-myo-inositol 3-phosphate (1-18:1, 2-16:1) transport, vacuolar membrane-ER membrane | 1-phosphatidyl-1D-myo-inositol 3-phosphate (1-18:1, 2-16:1) [vacuolar membrane] <-> 1-phosphatidyl-1D-myo-inositol 3-phosphate (1-18:1, 2-16:1) [endoplasmic reticulum membrane] | several | - | - | -
1-phosphatidyl-1D-myo-inositol 3-phosphate (1-16:0, 2-18:1) transport, vacuolar membrane-ER membrane | 1-phosphatidyl-1D-myo-inositol 3-phosphate (1-16:0, 2-18:1) [vacuolar membrane] <-> 1-phosphatidyl-1D-myo-inositol 3-phosphate (1-16:0, 2-18:1) [endoplasmic reticulum membrane] | several | - | - | -
1-phosphatidyl-1D-myo-inositol 3-phosphate (1-16:1, 2-18:1) transport, vacuolar membrane-ER membrane | 1-phosphatidyl-1D-myo-inositol 3-phosphate (1-16:1, 2-18:1) [vacuolar membrane] <-> 1-phosphatidyl-1D-myo-inositol 3-phosphate (1-16:1, 2-18:1) [endoplasmic reticulum membrane] | several | - | - | -
1-phosphatidyl-1D-myo-inositol 3-phosphate (1-18:0, 2-18:1) transport, vacuolar membrane-ER membrane | 1-phosphatidyl-1D-myo-inositol 3-phosphate (1-18:0, 2-18:1) [vacuolar membrane] <-> 1-phosphatidyl-1D-myo-inositol 3-phosphate (1-18:0, 2-18:1) [endoplasmic reticulum membrane] | several | - | - | -
1-phosphatidyl-1D-myo-inositol 3-phosphate (1-18:1, 2-18:1) transport, vacuolar membrane-ER membrane | 1-phosphatidyl-1D-myo-inositol 3-phosphate (1-18:1, 2-18:1) [vacuolar membrane] <-> 1-phosphatidyl-1D-myo-inositol 3-phosphate (1-18:1, 2-18:1) [endoplasmic reticulum membrane] | several | - | - | -
phosphatidylcholine (1-16:0, 2-16:1) transport, ER membrane-cell envelope | phosphatidylcholine (1-16:0, 2-16:1) [endoplasmic reticulum membrane] <-> phosphatidylcholine (1-16:0, 2-16:1) [cell envelope] | several | - | - | -
phosphatidylcholine (1-16:1, 2-16:1) transport, ER membrane-cell envelope | phosphatidylcholine (1-16:1, 2-16:1) [endoplasmic reticulum membrane] <-> phosphatidylcholine (1-16:1, 2-16:1) [cell envelope] | several | - | - | -
phosphatidylcholine (1-18:0, 2-16:1) transport, ER membrane-cell envelope | phosphatidylcholine (1-18:0, 2-16:1) [endoplasmic reticulum membrane] <-> phosphatidylcholine (1-18:0, 2-16:1) [cell envelope] | several | - | - | -
phosphatidylcholine (1-18:1, 2-16:1) transport, ER membrane-cell envelope | phosphatidylcholine (1-18:1, 2-16:1) [endoplasmic reticulum membrane] <-> phosphatidylcholine (1-18:1, 2-16:1) [cell envelope] | several | - | - | -
phosphatidylcholine (1-16:0, 2-18:1) transport, ER membrane-cell envelope | phosphatidylcholine (1-16:0, 2-18:1) [endoplasmic reticulum membrane] <-> phosphatidylcholine (1-16:0, 2-18:1) [cell envelope] | several | - | - | -
phosphatidylcholine (1-16:1, 2-18:1) transport, ER membrane-cell envelope | phosphatidylcholine (1-16:1, 2-18:1) [endoplasmic reticulum membrane] <-> phosphatidylcholine (1-16:1, 2-18:1) [cell envelope] | several | - | - | -
phosphatidylcholine (1-18:0, 2-18:1) transport, ER membrane-cell envelope | phosphatidylcholine (1-18:0, 2-18:1) [endoplasmic reticulum membrane] <-> phosphatidylcholine (1-18:0, 2-18:1) [cell envelope] | several | - | - | -
phosphatidylcholine (1-18:1, 2-18:1) transport, ER membrane-cell envelope | phosphatidylcholine (1-18:1, 2-18:1) [endoplasmic reticulum membrane] <-> phosphatidylcholine (1-18:1, 2-18:1) [cell envelope] | several | - | - | -
phosphatidyl-L-serine (1-16:0, 2-16:1) transport, ER membrane-cell envelope | phosphatidyl-L-serine (1-16:0, 2-16:1) [endoplasmic reticulum membrane] <-> phosphatidyl-L-serine (1-16:0, 2-16:1) [cell envelope] | several | - | NEO1 [YIL048W] | -
phosphatidyl-L-serine (1-16:1, 2-16:1) transport, ER membrane-cell envelope | phosphatidyl-L-serine (1-16:1, 2-16:1) [endoplasmic reticulum membrane] <-> phosphatidyl-L-serine (1-16:1, 2-16:1) [cell envelope] | several | - | NEO1 [YIL048W] | -
phosphatidyl-L-serine (1-18:0, 2-16:1) transport, ER membrane-cell envelope | phosphatidyl-L-serine (1-18:0, 2-16:1) [endoplasmic reticulum membrane] <-> phosphatidyl-L-serine (1-18:0, 2-16:1) [cell envelope] | several | - | NEO1 [YIL048W] | -
phosphatidyl-L-serine (1-18:1, 2-16:1) transport, ER membrane-cell envelope | phosphatidyl-L-serine (1-18:1, 2-16:1) [endoplasmic reticulum membrane] <-> phosphatidyl-L-serine (1-18:1, 2-16:1) [cell envelope] | several | - | NEO1 [YIL048W] | -
phosphatidyl-L-serine (1-16:0, 2-18:1) transport, ER membrane-cell envelope | phosphatidyl-L-serine (1-16:0, 2-18:1) [endoplasmic reticulum membrane] <-> phosphatidyl-L-serine (1-16:0, 2-18:1) [cell envelope] | several | - | NEO1 [YIL048W] | -
phosphatidyl-L-serine (1-16:1, 2-18:1) transport, ER membrane-cell envelope | phosphatidyl-L-serine (1-16:1, 2-18:1) [endoplasmic reticulum membrane] <-> phosphatidyl-L-serine (1-16:1, 2-18:1) [cell envelope] | several | - | NEO1 [YIL048W] | -
phosphatidyl-L-serine (1-18:0, 2-18:1) transport, ER membrane-cell envelope | phosphatidyl-L-serine (1-18:0, 2-18:1) [endoplasmic reticulum membrane] <-> phosphatidyl-L-serine (1-18:0, 2-18:1) [cell envelope] | several | - | NEO1 [YIL048W] | -
phosphatidyl-L-serine (1-18:1, 2-18:1) transport, ER membrane-cell envelope | phosphatidyl-L-serine (1-18:1, 2-18:1) [endoplasmic reticulum membrane] <-> phosphatidyl-L-serine (1-18:1, 2-18:1) [cell envelope] | several | - | NEO1 [YIL048W] | -
lignoceric acid transport, cell envelope-ER membrane | lignoceric acid [cell envelope] <-> lignoceric acid [endoplasmic reticulum membrane] | several | - | - | -
lignoceric acid transport, ER membrane-lipid particle | lignoceric acid [endoplasmic reticulum membrane] <-> lignoceric acid [lipid particle] | several | - | - | -
lignoceric acid transport, ER membrane-ER | lignoceric acid [endoplasmic reticulum membrane] <-> lignoceric acid [endoplasmic reticulum] | several | - | - | -
cerotic acid transport, cell envelope-ER membrane | cerotic acid [cell envelope] <-> cerotic acid [endoplasmic reticulum membrane] | several | - | - | -
cerotic acid transport, ER membrane-lipid particle | cerotic acid [endoplasmic reticulum membrane] <-> cerotic acid [lipid particle] | several | - | - | -
cerotic acid transport, ER membrane-ER | cerotic acid [endoplasmic reticulum membrane] <-> cerotic acid [endoplasmic reticulum] | several | - | - | -
phosphatidate (1-16:0, 2-16:1) transport, cell envelope-ER membrane | phosphatidate (1-16:0, 2-16:1) [cell envelope] <-> phosphatidate (1-16:0, 2-16:1) [endoplasmic reticulum membrane] | several | - | - | -
phosphatidate (1-16:0, 2-16:1) transport, ER membrane-mitochondrial membrane | phosphatidate (1-16:0, 2-16:1) [endoplasmic reticulum membrane] <-> phosphatidate (1-16:0, 2-16:1) [mitochondrial membrane] | several | - | - | -
phosphatidate (1-16:0, 2-16:1) transport, ER membrane-Golgi membrane | phosphatidate (1-16:0, 2-16:1) [endoplasmic reticulum membrane] <-> phosphatidate (1-16:0, 2-16:1) [Golgi membrane] | several | - | - | -
phosphatidate (1-16:0, 2-16:1) transport, ER membrane-vacuolar membrane | phosphatidate (1-16:0, 2-16:1) [endoplasmic reticulum membrane] <-> phosphatidate (1-16:0, 2-16:1) [vacuolar membrane] | several | - | - | -
phosphatidate (1-16:0, 2-16:1) [endoplasmic reticulum membrane] SLIME rxn | phosphatidate (1-16:0, 2-16:1) [endoplasmic reticulum membrane] -> 0.64487 phosphatidate backbone [endoplasmic reticulum membrane] + 0.256429 C16:0 chain [cytoplasm] + 0.254413 C16:1 chain [cytoplasm] | several | - | - | -
phosphatidate (1-16:1, 2-16:1) transport, cell envelope-ER membrane | phosphatidate (1-16:1, 2-16:1) [cell envelope] <-> phosphatidate (1-16:1, 2-16:1) [endoplasmic reticulum membrane] | several | - | - | -
phosphatidate (1-16:1, 2-16:1) transport, ER membrane-mitochondrial membrane | phosphatidate (1-16:1, 2-16:1) [endoplasmic reticulum membrane] <-> phosphatidate (1-16:1, 2-16:1) [mitochondrial membrane] | several | - | - | -
phosphatidate (1-16:1, 2-16:1) transport, ER membrane-Golgi membrane | phosphatidate (1-16:1, 2-16:1) [endoplasmic reticulum membrane] <-> phosphatidate (1-16:1, 2-16:1) [Golgi membrane] | several | - | - | -
phosphatidate (1-16:1, 2-16:1) transport, ER membrane-vacuolar membrane | phosphatidate (1-16:1, 2-16:1) [endoplasmic reticulum membrane] <-> phosphatidate (1-16:1, 2-16:1) [vacuolar membrane] | several | - | - | -
phosphatidate (1-16:1, 2-16:1) [endoplasmic reticulum membrane] SLIME rxn | phosphatidate (1-16:1, 2-16:1) [endoplasmic reticulum membrane] -> 0.64487 phosphatidate backbone [endoplasmic reticulum membrane] + 0.508826 C16:1 chain [cytoplasm] | several | - | - | -
phosphatidate (1-18:0, 2-16:1) transport, cell envelope-ER membrane | phosphatidate (1-18:0, 2-16:1) [cell envelope] <-> phosphatidate (1-18:0, 2-16:1) [endoplasmic reticulum membrane] | several | - | - | -
phosphatidate (1-18:0, 2-16:1) transport, ER membrane-mitochondrial membrane | phosphatidate (1-18:0, 2-16:1) [endoplasmic reticulum membrane] <-> phosphatidate (1-18:0, 2-16:1) [mitochondrial membrane] | several | - | - | -
phosphatidate (1-18:0, 2-16:1) transport, ER membrane-Golgi membrane | phosphatidate (1-18:0, 2-16:1) [endoplasmic reticulum membrane] <-> phosphatidate (1-18:0, 2-16:1) [Golgi membrane] | several | - | - | -
phosphatidate (1-18:0, 2-16:1) transport, ER membrane-vacuolar membrane | phosphatidate (1-18:0, 2-16:1) [endoplasmic reticulum membrane] <-> phosphatidate (1-18:0, 2-16:1) [vacuolar membrane] | several | - | - | -
phosphatidate (1-18:0, 2-16:1) [endoplasmic reticulum membrane] SLIME rxn | phosphatidate (1-18:0, 2-16:1) [endoplasmic reticulum membrane] -> 0.67494 phosphatidate backbone [endoplasmic reticulum membrane] + 0.254413 C16:1 chain [cytoplasm] + 0.284483 C18:0 chain [cytoplasm] | several | - | - | -
phosphatidate (1-18:1, 2-16:1) transport, cell envelope-ER membrane | phosphatidate (1-18:1, 2-16:1) [cell envelope] <-> phosphatidate (1-18:1, 2-16:1) [endoplasmic reticulum membrane] | several | - | - | -
phosphatidate (1-18:1, 2-16:1) transport, ER membrane-mitochondrial membrane | phosphatidate (1-18:1, 2-16:1) [endoplasmic reticulum membrane] <-> phosphatidate (1-18:1, 2-16:1) [mitochondrial membrane] | several | - | - | -
phosphatidate (1-18:1, 2-16:1) transport, ER membrane-Golgi membrane | phosphatidate (1-18:1, 2-16:1) [endoplasmic reticulum membrane] <-> phosphatidate (1-18:1, 2-16:1) [Golgi membrane] | several | - | - | -
phosphatidate (1-18:1, 2-16:1) transport, ER membrane-vacuolar membrane | phosphatidate (1-18:1, 2-16:1) [endoplasmic reticulum membrane] <-> phosphatidate (1-18:1, 2-16:1) [vacuolar membrane] | several | - | - | -
phosphatidate (1-18:1, 2-16:1) [endoplasmic reticulum membrane] SLIME rxn | phosphatidate (1-18:1, 2-16:1) [endoplasmic reticulum membrane] -> 0.672924 phosphatidate backbone [endoplasmic reticulum membrane] + 0.254413 C16:1 chain [cytoplasm] + 0.282467 C18:1 chain [cytoplasm] | several | - | - | -
1-phosphatidyl-1D-myo-inositol 4-phosphate (1-16:0, 2-16:1) transport, cell envelope-ER membrane | 1-phosphatidyl-1D-myo-inositol 4-phosphate (1-16:0, 2-16:1) [cell envelope] <-> 1-phosphatidyl-1D-myo-inositol 4-phosphate (1-16:0, 2-16:1) [endoplasmic reticulum membrane] | several | - | - | -
1-phosphatidyl-1D-myo-inositol 4-phosphate (1-16:1, 2-16:1) transport, cell envelope-ER membrane | 1-phosphatidyl-1D-myo-inositol 4-phosphate (1-16:1, 2-16:1) [cell envelope] <-> 1-phosphatidyl-1D-myo-inositol 4-phosphate (1-16:1, 2-16:1) [endoplasmic reticulum membrane] | several | - | - | -
1-phosphatidyl-1D-myo-inositol 4-phosphate (1-18:0, 2-16:1) transport, cell envelope-ER membrane | 1-phosphatidyl-1D-myo-inositol 4-phosphate (1-18:0, 2-16:1) [cell envelope] <-> 1-phosphatidyl-1D-myo-inositol 4-phosphate (1-18:0, 2-16:1) [endoplasmic reticulum membrane] | several | - | - | -
1-phosphatidyl-1D-myo-inositol 4-phosphate (1-18:1, 2-16:1) transport, cell envelope-ER membrane | 1-phosphatidyl-1D-myo-inositol 4-phosphate (1-18:1, 2-16:1) [cell envelope] <-> 1-phosphatidyl-1D-myo-inositol 4-phosphate (1-18:1, 2-16:1) [endoplasmic reticulum membrane] | several | - | - | -
1-phosphatidyl-1D-myo-inositol 4-phosphate (1-16:0, 2-18:1) transport, cell envelope-ER membrane | 1-phosphatidyl-1D-myo-inositol 4-phosphate (1-16:0, 2-18:1) [cell envelope] <-> 1-phosphatidyl-1D-myo-inositol 4-phosphate (1-16:0, 2-18:1) [endoplasmic reticulum membrane] | several | - | - | -
1-phosphatidyl-1D-myo-inositol 4-phosphate (1-16:1, 2-18:1) transport, cell envelope-ER membrane | 1-phosphatidyl-1D-myo-inositol 4-phosphate (1-16:1, 2-18:1) [cell envelope] <-> 1-phosphatidyl-1D-myo-inositol 4-phosphate (1-16:1, 2-18:1) [endoplasmic reticulum membrane] | several | - | - | -
1-phosphatidyl-1D-myo-inositol 4-phosphate (1-18:0, 2-18:1) transport, cell envelope-ER membrane | 1-phosphatidyl-1D-myo-inositol 4-phosphate (1-18:0, 2-18:1) [cell envelope] <-> 1-phosphatidyl-1D-myo-inositol 4-phosphate (1-18:0, 2-18:1) [endoplasmic reticulum membrane] | several | - | - | -
1-phosphatidyl-1D-myo-inositol 4-phosphate (1-18:1, 2-18:1) transport, cell envelope-ER membrane | 1-phosphatidyl-1D-myo-inositol 4-phosphate (1-18:1, 2-18:1) [cell envelope] <-> 1-phosphatidyl-1D-myo-inositol 4-phosphate (1-18:1, 2-18:1) [endoplasmic reticulum membrane] | several | - | - | -
1-phosphatidyl-1D-myo-inositol 4,5-bisphosphate (1-16:0, 2-16:1) transport, cell envelope-ER membrane | 1-phosphatidyl-1D-myo-inositol 4,5-bisphosphate (1-16:0, 2-16:1) [cell envelope] <-> 1-phosphatidyl-1D-myo-inositol 4,5-bisphosphate (1-16:0, 2-16:1) [endoplasmic reticulum membrane] | several | - | - | -
1-phosphatidyl-1D-myo-inositol 4,5-bisphosphate (1-16:1, 2-16:1) transport, cell envelope-ER membrane | 1-phosphatidyl-1D-myo-inositol 4,5-bisphosphate (1-16:1, 2-16:1) [cell envelope] <-> 1-phosphatidyl-1D-myo-inositol 4,5-bisphosphate (1-16:1, 2-16:1) [endoplasmic reticulum membrane] | several | - | - | -
1-phosphatidyl-1D-myo-inositol 4,5-bisphosphate (1-18:0, 2-16:1) transport, cell envelope-ER membrane | 1-phosphatidyl-1D-myo-inositol 4,5-bisphosphate (1-18:0, 2-16:1) [cell envelope] <-> 1-phosphatidyl-1D-myo-inositol 4,5-bisphosphate (1-18:0, 2-16:1) [endoplasmic reticulum membrane] | several | - | - | -
1-phosphatidyl-1D-myo-inositol 4,5-bisphosphate (1-18:1, 2-16:1) transport, cell envelope-ER membrane | 1-phosphatidyl-1D-myo-inositol 4,5-bisphosphate (1-18:1, 2-16:1) [cell envelope] <-> 1-phosphatidyl-1D-myo-inositol 4,5-bisphosphate (1-18:1, 2-16:1) [endoplasmic reticulum membrane] | several | - | - | -
1-phosphatidyl-1D-myo-inositol 4,5-bisphosphate (1-16:0, 2-18:1) transport, cell envelope-ER membrane | 1-phosphatidyl-1D-myo-inositol 4,5-bisphosphate (1-16:0, 2-18:1) [cell envelope] <-> 1-phosphatidyl-1D-myo-inositol 4,5-bisphosphate (1-16:0, 2-18:1) [endoplasmic reticulum membrane] | several | - | - | -
1-phosphatidyl-1D-myo-inositol 4,5-bisphosphate (1-16:1, 2-18:1) transport, cell envelope-ER membrane | 1-phosphatidyl-1D-myo-inositol 4,5-bisphosphate (1-16:1, 2-18:1) [cell envelope] <-> 1-phosphatidyl-1D-myo-inositol 4,5-bisphosphate (1-16:1, 2-18:1) [endoplasmic reticulum membrane] | several | - | - | -
1-phosphatidyl-1D-myo-inositol 4,5-bisphosphate (1-18:0, 2-18:1) transport, cell envelope-ER membrane | 1-phosphatidyl-1D-myo-inositol 4,5-bisphosphate (1-18:0, 2-18:1) [cell envelope] <-> 1-phosphatidyl-1D-myo-inositol 4,5-bisphosphate (1-18:0, 2-18:1) [endoplasmic reticulum membrane] | several | - | - | -
1-phosphatidyl-1D-myo-inositol 4,5-bisphosphate (1-18:1, 2-18:1) transport, cell envelope-ER membrane | 1-phosphatidyl-1D-myo-inositol 4,5-bisphosphate (1-18:1, 2-18:1) [cell envelope] <-> 1-phosphatidyl-1D-myo-inositol 4,5-bisphosphate (1-18:1, 2-18:1) [endoplasmic reticulum membrane] | several | - | - | -
zymosteryl palmitoleate transport, ER membrane-cell envelope | zymosteryl palmitoleate [endoplasmic reticulum membrane] <-> zymosteryl palmitoleate [cell envelope] | several | - | - | -
zymosteryl oleate transport, ER membrane-cell envelope | zymosteryl oleate [endoplasmic reticulum membrane] <-> zymosteryl oleate [cell envelope] | several | - | - | -
phosphate transport, ER-ER membrane | phosphate [endoplasmic reticulum] -> phosphate [endoplasmic reticulum membrane] | several | - | - | -
1-phosphatidyl-1D-myo-inositol 3-phosphate (1-16:0, 2-16:1) transport, vacuolar membrane-Golgi membrane | 1-phosphatidyl-1D-myo-inositol 3-phosphate (1-16:0, 2-16:1) [vacuolar membrane] <-> 1-phosphatidyl-1D-myo-inositol 3-phosphate (1-16:0, 2-16:1) [Golgi membrane] | several | - | - | -
1-phosphatidyl-1D-myo-inositol 3-phosphate (1-16:1, 2-16:1) transport, vacuolar membrane-Golgi membrane | 1-phosphatidyl-1D-myo-inositol 3-phosphate (1-16:1, 2-16:1) [vacuolar membrane] <-> 1-phosphatidyl-1D-myo-inositol 3-phosphate (1-16:1, 2-16:1) [Golgi membrane] | several | - | - | -
1-phosphatidyl-1D-myo-inositol 3-phosphate (1-18:0, 2-16:1) transport, vacuolar membrane-Golgi membrane | 1-phosphatidyl-1D-myo-inositol 3-phosphate (1-18:0, 2-16:1) [vacuolar membrane] <-> 1-phosphatidyl-1D-myo-inositol 3-phosphate (1-18:0, 2-16:1) [Golgi membrane] | several | - | - | -
1-phosphatidyl-1D-myo-inositol 3-phosphate (1-18:1, 2-16:1) transport, vacuolar membrane-Golgi membrane | 1-phosphatidyl-1D-myo-inositol 3-phosphate (1-18:1, 2-16:1) [vacuolar membrane] <-> 1-phosphatidyl-1D-myo-inositol 3-phosphate (1-18:1, 2-16:1) [Golgi membrane] | several | - | - | -
1-phosphatidyl-1D-myo-inositol 3-phosphate (1-16:0, 2-18:1) transport, vacuolar membrane-Golgi membrane | 1-phosphatidyl-1D-myo-inositol 3-phosphate (1-16:0, 2-18:1) [vacuolar membrane] <-> 1-phosphatidyl-1D-myo-inositol 3-phosphate (1-16:0, 2-18:1) [Golgi membrane] | several | - | - | -
1-phosphatidyl-1D-myo-inositol 3-phosphate (1-16:1, 2-18:1) transport, vacuolar membrane-Golgi membrane | 1-phosphatidyl-1D-myo-inositol 3-phosphate (1-16:1, 2-18:1) [vacuolar membrane] <-> 1-phosphatidyl-1D-myo-inositol 3-phosphate (1-16:1, 2-18:1) [Golgi membrane] | several | - | - | -
1-phosphatidyl-1D-myo-inositol 3-phosphate (1-18:0, 2-18:1) transport, vacuolar membrane-Golgi membrane | 1-phosphatidyl-1D-myo-inositol 3-phosphate (1-18:0, 2-18:1) [vacuolar membrane] <-> 1-phosphatidyl-1D-myo-inositol 3-phosphate (1-18:0, 2-18:1) [Golgi membrane] | several | - | - | -
1-phosphatidyl-1D-myo-inositol 3-phosphate (1-18:1, 2-18:1) transport, vacuolar membrane-Golgi membrane | 1-phosphatidyl-1D-myo-inositol 3-phosphate (1-18:1, 2-18:1) [vacuolar membrane] <-> 1-phosphatidyl-1D-myo-inositol 3-phosphate (1-18:1, 2-18:1) [Golgi membrane] | several | - | - | -
1-phosphatidyl-1D-myo-inositol 3,5-bisphosphate (1-16:0, 2-16:1) transport, vacuolar membrane-cell envelope | 1-phosphatidyl-1D-myo-inositol 3,5-bisphosphate (1-16:0, 2-16:1) [vacuolar membrane] <-> 1-phosphatidyl-1D-myo-inositol 3,5-bisphosphate (1-16:0, 2-16:1) [cell envelope] | several | - | - | -
1-phosphatidyl-1D-myo-inositol 3,5-bisphosphate (1-16:1, 2-16:1) transport, vacuolar membrane-cell envelope | 1-phosphatidyl-1D-myo-inositol 3,5-bisphosphate (1-16:1, 2-16:1) [vacuolar membrane] <-> 1-phosphatidyl-1D-myo-inositol 3,5-bisphosphate (1-16:1, 2-16:1) [cell envelope] | several | - | - | -
1-phosphatidyl-1D-myo-inositol 3,5-bisphosphate (1-18:0, 2-16:1) transport, vacuolar membrane-cell envelope | 1-phosphatidyl-1D-myo-inositol 3,5-bisphosphate (1-18:0, 2-16:1) [vacuolar membrane] <-> 1-phosphatidyl-1D-myo-inositol 3,5-bisphosphate (1-18:0, 2-16:1) [cell envelope] | several | - | - | -
1-phosphatidyl-1D-myo-inositol 3,5-bisphosphate (1-18:1, 2-16:1) transport, vacuolar membrane-cell envelope | 1-phosphatidyl-1D-myo-inositol 3,5-bisphosphate (1-18:1, 2-16:1) [vacuolar membrane] <-> 1-phosphatidyl-1D-myo-inositol 3,5-bisphosphate (1-18:1, 2-16:1) [cell envelope] | several | - | - | -
1-phosphatidyl-1D-myo-inositol 3,5-bisphosphate (1-16:0, 2-18:1) transport, vacuolar membrane-cell envelope | 1-phosphatidyl-1D-myo-inositol 3,5-bisphosphate (1-16:0, 2-18:1) [vacuolar membrane] <-> 1-phosphatidyl-1D-myo-inositol 3,5-bisphosphate (1-16:0, 2-18:1) [cell envelope] | several | - | - | -
1-phosphatidyl-1D-myo-inositol 3,5-bisphosphate (1-16:1, 2-18:1) transport, vacuolar membrane-cell envelope | 1-phosphatidyl-1D-myo-inositol 3,5-bisphosphate (1-16:1, 2-18:1) [vacuolar membrane] <-> 1-phosphatidyl-1D-myo-inositol 3,5-bisphosphate (1-16:1, 2-18:1) [cell envelope] | several | - | - | -
1-phosphatidyl-1D-myo-inositol 3,5-bisphosphate (1-18:0, 2-18:1) transport, vacuolar membrane-cell envelope | 1-phosphatidyl-1D-myo-inositol 3,5-bisphosphate (1-18:0, 2-18:1) [vacuolar membrane] <-> 1-phosphatidyl-1D-myo-inositol 3,5-bisphosphate (1-18:0, 2-18:1) [cell envelope] | several | - | - | -
1-phosphatidyl-1D-myo-inositol 3,5-bisphosphate (1-18:1, 2-18:1) transport, vacuolar membrane-cell envelope | 1-phosphatidyl-1D-myo-inositol 3,5-bisphosphate (1-18:1, 2-18:1) [vacuolar membrane] <-> 1-phosphatidyl-1D-myo-inositol 3,5-bisphosphate (1-18:1, 2-18:1) [cell envelope] | several | - | - | -
H+ transport, mitochondrion-mitochondrial membrane | H+ [mitochondrion] <-> H+ [mitochondrial membrane] | several | - | - | -
glycerol 3-phosphate transport, mitochondrion-mitochondrial membrane | glycerol 3-phosphate [mitochondrion] <-> glycerol 3-phosphate [mitochondrial membrane] | several | - | - | -
CMP transport, mitochondrion-mitochondrial membrane | CMP [mitochondrion] <-> CMP [mitochondrial membrane] | several | - | RIM2 [YBR192W] | -
phosphate transport, mitochondrion-mitochondrial membrane | phosphate [mitochondrion] <-> phosphate [mitochondrial membrane] | several | - | PIC2 [YER053C] or MIR1 [YJR077C] or DIC1 [YLR348C] | -
diphosphate transport, mitochondrion-mitochondrial membrane | diphosphate [mitochondrion] <-> diphosphate [mitochondrial membrane] | several | - | - | -
heme a transport | heme a [mitochondrion] <-> heme a [cytoplasm] | several | - | - | -
ceramide-1 (C24) [Golgi] SLIME rxn | ceramide-1 (C24) [Golgi] -> 0.652142 ceramide backbone [Golgi] + 0.284483 C18:0 chain [cytoplasm] + 0.368644 C24:0 chain [cytoplasm] | several | - | - | -
ceramide-1 (C26) [Golgi] SLIME rxn | ceramide-1 (C26) [Golgi] -> 0.680196 ceramide backbone [Golgi] + 0.284483 C18:0 chain [cytoplasm] + 0.396698 C26:0 chain [cytoplasm] | several | - | - | -
ceramide-2 (C24) [Golgi] SLIME rxn | ceramide-2 (C24) [Golgi] -> 0.668141 ceramide backbone [Golgi] + 0.284483 C18:0 chain [cytoplasm] + 0.368644 C24:0 chain [cytoplasm] | several | - | - | -
ceramide-2 (C26) [Golgi] SLIME rxn | ceramide-2 (C26) [Golgi] -> 0.696195 ceramide backbone [Golgi] + 0.284483 C18:0 chain [cytoplasm] + 0.396698 C26:0 chain [cytoplasm] | several | - | - | -
ceramide-4 (C24) [Golgi] SLIME rxn | ceramide-4 (C24) [Golgi] -> 0.70014 ceramide backbone [Golgi] + 0.284483 C18:0 chain [cytoplasm] + 0.368644 C24:0 chain [cytoplasm] | several | - | - | -
ceramide-4 (C26) [Golgi] SLIME rxn | ceramide-4 (C26) [Golgi] -> 0.728194 ceramide backbone [Golgi] + 0.284483 C18:0 chain [cytoplasm] + 0.396698 C26:0 chain [cytoplasm] | several | - | - | -
phytosphingosine [endoplasmic reticulum] SLIME rxn | phytosphingosine [endoplasmic reticulum] -> 0.317513 long-chain base backbone [endoplasmic reticulum] + 0.284483 C18:0 chain [cytoplasm] | several | - | - | -
long-chain base transport | long-chain base backbone [endoplasmic reticulum] -> long-chain base backbone [cytoplasm] | several | - | - | -
phytosphingosine 1-phosphate [endoplasmic reticulum] SLIME rxn | phytosphingosine 1-phosphate [endoplasmic reticulum] -> 0.397493 long-chain base phosphate backbone [endoplasmic reticulum] + 0.284483 C18:0 chain [cytoplasm] | several | - | - | -
long-chain base phosphate transport | long-chain base phosphate backbone [endoplasmic reticulum] -> long-chain base phosphate backbone [cytoplasm] | several | - | - | -
sphinganine [endoplasmic reticulum] SLIME rxn | sphinganine [endoplasmic reticulum] -> 0.302521 long-chain base backbone [endoplasmic reticulum] + 0.284483 C18:0 chain [cytoplasm] | several | - | - | -
sphinganine 1-phosphate [endoplasmic reticulum] SLIME rxn | sphinganine 1-phosphate [endoplasmic reticulum] -> 0.380485 long-chain base phosphate backbone [endoplasmic reticulum] + 0.284483 C18:0 chain [cytoplasm] | several | - | - | -
sn-2-acyl-1-lysophosphatidylinositol (16:1) [endoplasmic reticulum membrane] SLIME rxn | sn-2-acyl-1-lysophosphatidylinositol (16:1) [endoplasmic reticulum membrane] -> 0.564567 sn-2-acyl-1-lysophosphatidylinositol backbone [endoplasmic reticulum membrane] + 0.254413 C16:1 chain [cytoplasm] | several | - | - | -
sn-2-acyl-1-lysophosphatidylinositol transport | sn-2-acyl-1-lysophosphatidylinositol backbone [endoplasmic reticulum membrane] -> sn-2-acyl-1-lysophosphatidylinositol backbone [cytoplasm] | several | - | - | -
sn-2-acyl-1-lysophosphatidylinositol (18:1) [endoplasmic reticulum membrane] SLIME rxn | sn-2-acyl-1-lysophosphatidylinositol (18:1) [endoplasmic reticulum membrane] -> 0.592621 sn-2-acyl-1-lysophosphatidylinositol backbone [endoplasmic reticulum membrane] + 0.282467 C18:1 chain [cytoplasm] | several | - | - | -
phosphatidylglycerol (1-16:0, 2-16:1) [mitochondrial membrane] SLIME rxn | phosphatidylglycerol (1-16:0, 2-16:1) [mitochondrial membrane] -> 0.720965 phosphatidylglycerol backbone [mitochondrial membrane] + 0.256429 C16:0 chain [cytoplasm] + 0.254413 C16:1 chain [cytoplasm] | several | - | - | -
phosphatidylglycerol transport | phosphatidylglycerol backbone [mitochondrial membrane] -> phosphatidylglycerol backbone [cytoplasm] | several | - | - | -
phosphatidylglycerol (1-16:1, 2-16:1) [mitochondrial membrane] SLIME rxn | phosphatidylglycerol (1-16:1, 2-16:1) [mitochondrial membrane] -> 0.71895 phosphatidylglycerol backbone [mitochondrial membrane] + 0.508826 C16:1 chain [cytoplasm] | several | - | - | -
phosphatidylglycerol (1-18:0, 2-16:1) [mitochondrial membrane] SLIME rxn | phosphatidylglycerol (1-18:0, 2-16:1) [mitochondrial membrane] -> 0.749019 phosphatidylglycerol backbone [mitochondrial membrane] + 0.254413 C16:1 chain [cytoplasm] + 0.284483 C18:0 chain [cytoplasm] | several | - | - | -
phosphatidylglycerol (1-18:1, 2-16:1) [mitochondrial membrane] SLIME rxn | phosphatidylglycerol (1-18:1, 2-16:1) [mitochondrial membrane] -> 0.747003 phosphatidylglycerol backbone [mitochondrial membrane] + 0.254413 C16:1 chain [cytoplasm] + 0.282467 C18:1 chain [cytoplasm] | several | - | - | -
phosphatidylglycerol (1-16:0, 2-18:1) [mitochondrial membrane] SLIME rxn | phosphatidylglycerol (1-16:0, 2-18:1) [mitochondrial membrane] -> 0.749019 phosphatidylglycerol backbone [mitochondrial membrane] + 0.256429 C16:0 chain [cytoplasm] + 0.282467 C18:1 chain [cytoplasm] | several | - | - | -
phosphatidylglycerol (1-16:1, 2-18:1) [mitochondrial membrane] SLIME rxn | phosphatidylglycerol (1-16:1, 2-18:1) [mitochondrial membrane] -> 0.747003 phosphatidylglycerol backbone [mitochondrial membrane] + 0.254413 C16:1 chain [cytoplasm] + 0.282467 C18:1 chain [cytoplasm] | several | - | - | -
cardiolipin (1-16:0, 2-16:1, 3-16:0, 4-16:1) [mitochondrial membrane] SLIME rxn | cardiolipin (1-16:0, 2-16:1, 3-16:0, 4-16:1) [mitochondrial membrane] -> 1.35185 cardiolipin backbone [mitochondrial membrane] + 0.512858 C16:0 chain [cytoplasm] + 0.508826 C16:1 chain [cytoplasm] | several | - | - | -
cardiolipin transport | cardiolipin backbone [mitochondrial membrane] -> cardiolipin backbone [cytoplasm] | several | - | - | -
cardiolipin (1-16:0, 2-16:1, 3-16:1, 4-16:1) [mitochondrial membrane] SLIME rxn | cardiolipin (1-16:0, 2-16:1, 3-16:1, 4-16:1) [mitochondrial membrane] -> 1.34782 cardiolipin backbone [mitochondrial membrane] + 0.256429 C16:0 chain [cytoplasm] + 0.763239 C16:1 chain [cytoplasm] | several | - | - | -
cardiolipin (1-16:0, 2-16:1, 3-18:0, 4-16:1) [mitochondrial membrane] SLIME rxn | cardiolipin (1-16:0, 2-16:1, 3-18:0, 4-16:1) [mitochondrial membrane] -> 1.37991 cardiolipin backbone [mitochondrial membrane] + 0.256429 C16:0 chain [cytoplasm] + 0.508826 C16:1 chain [cytoplasm] + 0.284483 C18:0 chain [cytoplasm] | several | - | - | -
cardiolipin (1-16:0, 2-16:1, 3-18:1, 4-16:1) [mitochondrial membrane] SLIME rxn | cardiolipin (1-16:0, 2-16:1, 3-18:1, 4-16:1) [mitochondrial membrane] -> 1.37587 cardiolipin backbone [mitochondrial membrane] + 0.256429 C16:0 chain [cytoplasm] + 0.508826 C16:1 chain [cytoplasm] + 0.282467 C18:1 chain [cytoplasm] | several | - | - | -
cardiolipin (1-16:0, 2-16:1, 3-16:0, 4-18:1) [mitochondrial membrane] SLIME rxn | cardiolipin (1-16:0, 2-16:1, 3-16:0, 4-18:1) [mitochondrial membrane] -> 1.37991 cardiolipin backbone [mitochondrial membrane] + 0.512858 C16:0 chain [cytoplasm] + 0.254413 C16:1 chain [cytoplasm] + 0.282467 C18:1 chain [cytoplasm] | several | - | - | -
cardiolipin (1-16:0, 2-16:1, 3-16:1, 4-18:1) [mitochondrial membrane] SLIME rxn | cardiolipin (1-16:0, 2-16:1, 3-16:1, 4-18:1) [mitochondrial membrane] -> 1.37587 cardiolipin backbone [mitochondrial membrane] + 0.256429 C16:0 chain [cytoplasm] + 0.508826 C16:1 chain [cytoplasm] + 0.282467 C18:1 chain [cytoplasm] | several | - | - | -
cardiolipin (1-16:1, 2-16:1, 3-16:0, 4-16:1) [mitochondrial membrane] SLIME rxn | cardiolipin (1-16:1, 2-16:1, 3-16:0, 4-16:1) [mitochondrial membrane] -> 1.34984 cardiolipin backbone [mitochondrial membrane] + 0.256429 C16:0 chain [cytoplasm] + 0.763239 C16:1 chain [cytoplasm] | several | - | - | -
cardiolipin (1-16:1, 2-16:1, 3-16:1, 4-16:1) [mitochondrial membrane] SLIME rxn | cardiolipin (1-16:1, 2-16:1, 3-16:1, 4-16:1) [mitochondrial membrane] -> 1.3458 cardiolipin backbone [mitochondrial membrane] + 1.01765 C16:1 chain [cytoplasm] | several | - | - | -
cardiolipin (1-16:1, 2-16:1, 3-18:0, 4-16:1) [mitochondrial membrane] SLIME rxn | cardiolipin (1-16:1, 2-16:1, 3-18:0, 4-16:1) [mitochondrial membrane] -> 1.37789 cardiolipin backbone [mitochondrial membrane] + 0.763239 C16:1 chain [cytoplasm] + 0.284483 C18:0 chain [cytoplasm] | several | - | - | -
cardiolipin (1-16:1, 2-16:1, 3-18:1, 4-16:1) [mitochondrial membrane] SLIME rxn | cardiolipin (1-16:1, 2-16:1, 3-18:1, 4-16:1) [mitochondrial membrane] -> 1.37386 cardiolipin backbone [mitochondrial membrane] + 0.763239 C16:1 chain [cytoplasm] + 0.282467 C18:1 chain [cytoplasm] | several | - | - | -
cardiolipin (1-16:1, 2-16:1, 3-16:0, 4-18:1) [mitochondrial membrane] SLIME rxn | cardiolipin (1-16:1, 2-16:1, 3-16:0, 4-18:1) [mitochondrial membrane] -> 1.37789 cardiolipin backbone [mitochondrial membrane] + 0.256429 C16:0 chain [cytoplasm] + 0.508826 C16:1 chain [cytoplasm] + 0.282467 C18:1 chain [cytoplasm] | several | - | - | -
cardiolipin (1-16:1, 2-16:1, 3-16:1, 4-18:1) [mitochondrial membrane] SLIME rxn | cardiolipin (1-16:1, 2-16:1, 3-16:1, 4-18:1) [mitochondrial membrane] -> 1.37386 cardiolipin backbone [mitochondrial membrane] + 0.763239 C16:1 chain [cytoplasm] + 0.282467 C18:1 chain [cytoplasm] | several | - | - | -
cardiolipin (1-18:0, 2-16:1, 3-16:0, 4-16:1) [mitochondrial membrane] SLIME rxn | cardiolipin (1-18:0, 2-16:1, 3-16:0, 4-16:1) [mitochondrial membrane] -> 1.37991 cardiolipin backbone [mitochondrial membrane] + 0.256429 C16:0 chain [cytoplasm] + 0.508826 C16:1 chain [cytoplasm] + 0.284483 C18:0 chain [cytoplasm] | several | - | - | -
cardiolipin (1-18:0, 2-16:1, 3-16:1, 4-16:1) [mitochondrial membrane] SLIME rxn | cardiolipin (1-18:0, 2-16:1, 3-16:1, 4-16:1) [mitochondrial membrane] -> 1.37587 cardiolipin backbone [mitochondrial membrane] + 0.763239 C16:1 chain [cytoplasm] + 0.284483 C18:0 chain [cytoplasm] | several | - | - | -
cardiolipin (1-18:0, 2-16:1, 3-18:0, 4-16:1) [mitochondrial membrane] SLIME rxn | cardiolipin (1-18:0, 2-16:1, 3-18:0, 4-16:1) [mitochondrial membrane] -> 1.40796 cardiolipin backbone [mitochondrial membrane] + 0.508826 C16:1 chain [cytoplasm] + 0.568965 C18:0 chain [cytoplasm] | several | - | - | -
cardiolipin (1-18:0, 2-16:1, 3-18:1, 4-16:1) [mitochondrial membrane] SLIME rxn | cardiolipin (1-18:0, 2-16:1, 3-18:1, 4-16:1) [mitochondrial membrane] -> 1.40393 cardiolipin backbone [mitochondrial membrane] + 0.508826 C16:1 chain [cytoplasm] + 0.284483 C18:0 chain [cytoplasm] + 0.282467 C18:1 chain [cytoplasm] | several | - | - | -
cardiolipin (1-18:0, 2-16:1, 3-16:0, 4-18:1) [mitochondrial membrane] SLIME rxn | cardiolipin (1-18:0, 2-16:1, 3-16:0, 4-18:1) [mitochondrial membrane] -> 1.40796 cardiolipin backbone [mitochondrial membrane] + 0.256429 C16:0 chain [cytoplasm] + 0.254413 C16:1 chain [cytoplasm] + 0.284483 C18:0 chain [cytoplasm] + 0.282467 C18:1 chain [cytoplasm] | several | - | - | -
cardiolipin (1-18:0, 2-16:1, 3-16:1, 4-18:1) [mitochondrial membrane] SLIME rxn | cardiolipin (1-18:0, 2-16:1, 3-16:1, 4-18:1) [mitochondrial membrane] -> 1.40393 cardiolipin backbone [mitochondrial membrane] + 0.508826 C16:1 chain [cytoplasm] + 0.284483 C18:0 chain [cytoplasm] + 0.282467 C18:1 chain [cytoplasm] | several | - | - | -
cardiolipin (1-18:1, 2-16:1, 3-16:0, 4-16:1) [mitochondrial membrane] SLIME rxn | cardiolipin (1-18:1, 2-16:1, 3-16:0, 4-16:1) [mitochondrial membrane] -> 1.37789 cardiolipin backbone [mitochondrial membrane] + 0.256429 C16:0 chain [cytoplasm] + 0.508826 C16:1 chain [cytoplasm] + 0.282467 C18:1 chain [cytoplasm] | several | - | - | -
cardiolipin (1-18:1, 2-16:1, 3-16:1, 4-16:1) [mitochondrial membrane] SLIME rxn | cardiolipin (1-18:1, 2-16:1, 3-16:1, 4-16:1) [mitochondrial membrane] -> 1.37386 cardiolipin backbone [mitochondrial membrane] + 0.763239 C16:1 chain [cytoplasm] + 0.282467 C18:1 chain [cytoplasm] | several | - | - | -
cardiolipin (1-18:1, 2-16:1, 3-18:0, 4-16:1) [mitochondrial membrane] SLIME rxn | cardiolipin (1-18:1, 2-16:1, 3-18:0, 4-16:1) [mitochondrial membrane] -> 1.40594 cardiolipin backbone [mitochondrial membrane] + 0.508826 C16:1 chain [cytoplasm] + 0.284483 C18:0 chain [cytoplasm] + 0.282467 C18:1 chain [cytoplasm] | several | - | - | -
cardiolipin (1-18:1, 2-16:1, 3-18:1, 4-16:1) [mitochondrial membrane] SLIME rxn | cardiolipin (1-18:1, 2-16:1, 3-18:1, 4-16:1) [mitochondrial membrane] -> 1.40191 cardiolipin backbone [mitochondrial membrane] + 0.508826 C16:1 chain [cytoplasm] + 0.564934 C18:1 chain [cytoplasm] | several | - | - | -

Subsystem: Transport